AGORA2 Helicobacter pylori N6: Aminosugar metabolism
Organism: Helicobacter pylori N6
10 reactions and 12 genes.
Reactions are grouped by the subsystem they have in other AGORA2 strains.

- N-acetyl-D-glucosamine 6-phosphate(2-) <=> N-Acetyl-D-glucosamine 1-phosphate in the cytoplasm. Phosphoacetylglucosamine Mutase (EC 5.4.2.3), encoded by HPN6_RS08605 or WP_001172144.1.
- N-Acetyl-D-glucosamine 1-phosphate + H+ + UTP => Diphosphate + UDP-N-acetyl-alpha-D-glucosamine(2-) in the cytoplasm. UDP-N-Acetylglucosamine Diphosphorylase (EC 2.7.7.23), encoded by 102616.3.1117_5_4.peg.
- UDP-N-acetyl-alpha-D-glucosamine(2-) <=> UDP-N-acetyl-D-galactosamine(2-) in the cytoplasm. UDP-N-Acetylglucosamine 4-Epimerase (EC 5.1.3.7), encoded by HPN6_RS03940 or WP_001186111.1.
- (R)-3-Hydroxytetradecanoyl-[acyl-carrier protein] + UDP-N-acetyl-alpha-D-glucosamine(2-) <=> acyl carrier protein + UDP-3-O-(3-hydroxytetradecanoyl)-N-acetylglucosamine in the cytoplasm. UDP-N-acetylglucosamine acyltransferase (EC 2.3.1.129), encoded by HPN6_RS06925 or WP_000034142.1.
- Phosphoenolpyruvate + UDP-N-acetyl-alpha-D-glucosamine(2-) <=> phosphate + UDP-N-acetyl-3-O-(1-carboxyvinyl)-D-glucosamine in the cytoplasm. UDP-N-acetylglucosamine 1-carboxyvinyltransferase (EC 2.5.1.7), encoded by HPN6_RS02530 or WP_000346525.1.
- N-acetyl-D-mannosamine 6-phosphate(2-) + H2O + Phosphoenolpyruvate => N-Acetylneuraminate 9-phosphate + phosphate in the cytoplasm. N-Acetylneuraminate 9-Phosphate Pyruvate-Lyase (Pyruvate-Phosphorylating) (EC 2.5.1.57), encoded by WP_000655165.1.
- N-acetyl-D-mannosamine + H2O + Phosphoenolpyruvate => N-acetylneuraminate + phosphate in the cytoplasm. N-acetylneuraminate synthase (EC 2.5.1.56, 4.1.3.19), encoded by WP_000655165.1.
- N-acetylneuraminate + CTP => CMP-N-acetyl-beta-neuraminate(2-) + Diphosphate in the cytoplasm. CMP Sialic Acid Synthase (EC 2.7.7.43), encoded by HPN6_RS08480.
- UDP-glucosamine <=> UDP-galactosamine in the cytoplasm. UDPglucosamine 4-epimerase, encoded by WP_001186111.1 or HPN6_RS03940.
- D-Fructose 6-phosphate + L-glutamine => D-Glucosamine 6-phosphate + L-glutamate in the cytoplasm. Glutamine-Fructose-6-Phosphate Transaminase (EC 2.6.1.16), encoded by 102616.3.349.peg.

Genes: HPN6_RS08605, WP_001172144.1, WP_000655165.1, HPN6_RS08480, WP_001186111.1, HPN6_RS03940, 102616.3.349.peg, HPN6_RS06925, WP_000034142.1, HPN6_RS02530, WP_000346525.1, 102616.3.1117_5_4.peg